Transport reactions in Homo sapiens (part 1 of 21)
Subsystem of blankName (saracardoso/Metabolic_Models), a genome-scale metabolic model of Homo sapiens. It holds 4034 reactions and 586 genes.

reaction | equation | compartment | EC | gene rule | PMID
MAR07294 | glucosyl-(alpha-D-mannosyl)6-beta-D-mannosyl-diacetylchitobiosyl-L-asparagine (protein) [endoplasmic reticulum] → glucosyl-(alpha-D-mannosyl)6-beta-D-mannosyl-diacetylchitobiosyl-L-asparagine (protein) [Golgi apparatus] | several | - | - | - Closed in the default model.
MAR07295 | (alpha-D-Glucosyl)3-(alpha-D-mannosyl)8-beta-D-mannosyl-diacetylchitobiosyl-L-asparagine (protein) [endoplasmic reticulum] → (alpha-D-Glucosyl)3-(alpha-D-mannosyl)8-beta-D-mannosyl-diacetylchitobiosyl-L-asparagine (protein) [Golgi apparatus] | several | - | - | - Closed in the default model.
MAR07296 | (alpha-D-Glucosyl)2-(alpha-D-mannosyl)8-beta-D-mannosyl-diacetylchitobiosyl-L-asparagine (protein) [endoplasmic reticulum] → (alpha-D-Glucosyl)2-(alpha-D-mannosyl)8-beta-D-mannosyl-diacetylchitobiosyl-L-asparagine (protein) [Golgi apparatus] | several | - | - | - Closed in the default model.
MAR07297 | (alpha-D-Glucosyl)-(alpha-D-mannosyl)8-beta-D-mannosyl-diacetylchitobiosyl-L-asparagine (protein) [endoplasmic reticulum] → (alpha-D-Glucosyl)-(alpha-D-mannosyl)8-beta-D-mannosyl-diacetylchitobiosyl-L-asparagine (protein) [Golgi apparatus] | several | - | - | - Closed in the default model.
MAR07298 | glucosyl-(alpha-D-mannosyl)7-beta-D-mannosyl-diacetylchitobiosyl-L-asparagine, isoform B (protein) [endoplasmic reticulum] → glucosyl-(alpha-D-mannosyl)7-beta-D-mannosyl-diacetylchitobiosyl-L-asparagine, isoform B (protein) [Golgi apparatus] | several | - | - | -
MAR07299 | glucosyl-(alpha-D-mannosyl)7-beta-D-mannosyl-diacetylchitobiosyl-L-asparagine, isoform C (protein) [endoplasmic reticulum] → glucosyl-(alpha-D-mannosyl)7-beta-D-mannosyl-diacetylchitobiosyl-L-asparagine, isoform C (protein) [Golgi apparatus] | several | - | - | - Closed in the default model.
MAR07300 | (alpha-D-mannosyl)7-beta-D-mannosyl-diacetylchitobiosyl-L-asparagine, isoform B (protein) [endoplasmic reticulum] → (alpha-D-mannosyl)7-beta-D-mannosyl-diacetylchitobiosyl-L-asparagine, isoform B (protein) [Golgi apparatus] | several | - | - | - Closed in the default model.
MAR02514 | (4Z,7Z,10Z,13Z,16Z,19Z)-docosahexaenoyl-CoA [cytosol] ⇌ (4Z,7Z,10Z,13Z,16Z,19Z)-docosahexaenoyl-CoA [peroxisome] | several | - | - | -
MAR02412 | (4Z,7Z,10Z,13Z,16Z)-docosapentaenoyl-CoA [cytosol] → (4Z,7Z,10Z,13Z,16Z)-docosapentaenoyl-CoA [peroxisome] | several | - | - | - Closed in the default model.
MAR03106 | acetyl-CoA [cytosol] → acetyl-CoA [peroxisome] | several | - | - | - Closed in the default model.
MAR03481 | phytanoyl-CoA [cytosol] ⇌ phytanoyl-CoA [peroxisome] | several | - | SCP2 | -
MAR03517 | 4(R),8-dimethyl-nonanoyl-CoA [cytosol] ⇌ 4(R),8-dimethyl-nonanoyl-CoA [peroxisome] | several | - | - | -
MAR01619 | 3alpha,7alpha,12alpha-trihydroxy-5beta-cholestanate [cytosol] → 3alpha,7alpha,12alpha-trihydroxy-5beta-cholestanate [endoplasmic reticulum] | several | 6.2.1.7 | SLC27A5 or SLC27A2 | 12543708 Closed in the default model.
MAR01620 | 3alpha,7alpha,12alpha-trihydroxy-5beta-cholestanate [cytosol] ⇌ 3alpha,7alpha,12alpha-trihydroxy-5beta-cholestanate [mitochondria] | several | 6.2.1.7 | SLC27A5 or SLC27A2 | 12543708
MAR01779: Lipid, Flip-Flop Intracellular Transport | 3alpha,7alpha,12alpha-trihydroxy-5beta-cholestanate [mitochondria] → 3alpha,7alpha,12alpha-trihydroxy-5beta-cholestanate [peroxisome] | several | 2.3.1.21 | - | 12840657 Closed in the default model.
MAR01622 | 3alpha,7alpha,12alpha-trihydroxy-5beta-cholestanate [cytosol] + ATP [cytosol] + H2O [cytosol] → 3alpha,7alpha,12alpha-trihydroxy-5beta-cholestanate [peroxisome] + ADP [cytosol] + H+ [cytosol] + Pi [cytosol] | several | - | ABCD3 | 17173541 Closed in the default model.
MAR01623 | 3alpha,7alpha,12alpha-trihydroxy-5beta-cholestanate [cytosol] → 3alpha,7alpha,12alpha-trihydroxy-5beta-cholestanate [peroxisome] | several | - | - | - Closed in the default model.
MAR01629 | 25(R)THCA-CoA [cytosol] ⇌ 25(R)THCA-CoA [peroxisome] | several | 1.14.13.95 | CYP8B1 | 12543708
MAR01630 | 25(R)THCA-CoA [cytosol] ⇌ 25(R)THCA-CoA [mitochondria] | several | 1.14.13.95 | CYP8B1 | 12543708
MAR01631 | 25(R)THCA-CoA [cytosol] → 25(R)THCA-CoA [endoplasmic reticulum] | several | 1.14.13.95 | CYP8B1 | 12543708 Closed in the default model.
MAR02285: Postulated Transport Reaction | 25(R)THCA-CoA [endoplasmic reticulum] + ATP [endoplasmic reticulum] + H2O [endoplasmic reticulum] → 25(R)THCA-CoA [peroxisome] + ADP [endoplasmic reticulum] + H+ [endoplasmic reticulum] + Pi [endoplasmic reticulum] | several | - | - | 12543708, 17034878 Closed in the default model.
MAR01665 | cholate [peroxisome] → cholate [cytosol] | several | 6.2.1.7 | SLC27A5 or SLC27A2 | 12543708 Closed in the default model.
MAR01850 | cholate [cytosol] ⇌ cholate [endoplasmic reticulum] | several | - | - | 15975683
MAR08658 | ATP [cytosol] + cholate [cytosol] + H2O [cytosol] → ADP [cytosol] + cholate [extracellular] + H+ [cytosol] + Pi [cytosol] | several | - | ABCB11 or ABCC3 | - Closed in the default model.
MAR08659 | cholate [extracellular] + HCO3- [cytosol] → cholate [cytosol] + HCO3- [extracellular] | several | - | SLCO1A2 or SLCO1B3 or SLCO1B1 | - Closed in the default model.
MAR01903 | HCO3- [cytosol] + serotonin [extracellular] + S-glutathionyl-ethacrynic acid [cytosol] ⇌ HCO3- [extracellular] + serotonin [cytosol] + S-glutathionyl-ethacrynic acid [extracellular] | several | - | SLC7A9 or SLCO1A2 or SLCO1B3 | 14579113
MAR06060 | GSH [cytosol] + HCO3- [cytosol] + lithocholate [extracellular] ⇌ GSH [extracellular] + HCO3- [extracellular] + lithocholate [cytosol] | several | - | SLCO1A2 and SLCO1B3 | 11076394, 11076396, 14579113
MAR06065 | glycoursodeoxycholate [extracellular] + GSH [cytosol] + HCO3- [cytosol] ⇌ glycoursodeoxycholate [cytosol] + GSH [extracellular] + HCO3- [extracellular] | several | - | SLCO1A2 and SLCO1B3 | 11076394, 11076396, 14579113
MAR06066 | GSH [cytosol] + HCO3- [cytosol] + sulfoglycolithocholate [extracellular] ⇌ GSH [extracellular] + HCO3- [extracellular] + sulfoglycolithocholate [cytosol] | several | - | SLCO1A2 and SLCO1B3 | 11076394, 11076396, 14579113
MAR06095 | bilirubin [extracellular] + GSH [cytosol] + HCO3- [cytosol] ⇌ bilirubin [cytosol] + GSH [extracellular] + HCO3- [extracellular] | several | - | SLCO1A2 and SLCO1B3 | 11076394, 11076396, 14579113
MAR04765 | bilirubin [cytosol] ⇌ bilirubin [endoplasmic reticulum] | several | - | - | 12883891, 12856180, 11023036, 1554704, 18021224, 4553030, 793184, 8725559, 8781017, 12739169
MAR05004 | bilirubin [cytosol] + Na+ [cytosol] → bilirubin [endoplasmic reticulum] + Na+ [endoplasmic reticulum] | several | - | CP | 11023036, 1554704, 18021224, 4553030, 8725559 Closed in the default model.
MAR06103 | GSH [cytosol] + HCO3- [cytosol] + leukotriene C4 [extracellular] ⇌ GSH [extracellular] + HCO3- [extracellular] + leukotriene C4 [cytosol] | several | - | SLCO1B1 | 11076394, 11076396, 14579113
MAR06220 | 20-hydroxy-arachidonate [cytosol] + GSH [extracellular] + HCO3- [extracellular] → 20-hydroxy-arachidonate [extracellular] + GSH [cytosol] + HCO3- [cytosol] | several | - | SLCO2A1 | 11076394, 11076396, 14579113 Closed in the default model.
MAR08771 | ATP [cytosol] + GSH [cytosol] + H2O [cytosol] → ADP [cytosol] + GSH [mitochondria] + H+ [cytosol] + Pi [cytosol] | several | - | - | - Closed in the default model.
MAR06391 | AKG [cytosol] + GSH [mitochondria] ⇌ AKG [mitochondria] + GSH [cytosol] | several | - | SLC25A11 | 15845418
MAR08022 | AKG [cytosol] + L-2-aminoadipate [mitochondria] ⇌ AKG [mitochondria] + L-2-aminoadipate [cytosol] | several | - | SLC25A21 | -
MAR04237 | 2-oxoadipate [cytosol] + AKG [mitochondria] → 2-oxoadipate [mitochondria] + AKG [cytosol] | several | - | SLC25A21 | 14598172 Closed in the default model.
MAR06014 | AKG [cytosol] + pyruvate [extracellular] → AKG [extracellular] + pyruvate [cytosol] | several | - | SLC16A8 or SLC16A6 or SLC16A7 or SLC16A3 or SLC16A1 or SLC16A4 or SLC16A5 | 12739169 Closed in the default model.
MAR04933 | AKG [extracellular] + Na+ [extracellular] → AKG [cytosol] + Na+ [cytosol] | several | - | SLC25A19 | 11287335, 11327718
MAR06022 | acetate [extracellular] + AKG [cytosol] → acetate [cytosol] + AKG [extracellular] | several | - | SLC16A8 or SLC16A6 or SLC16A7 or SLC16A3 or SLC16A1 or SLC16A4 or SLC16A5 | 12739169 Closed in the default model.
MAR06001 | acetate [cytosol] + acetoacetate [extracellular] → acetate [extracellular] + acetoacetate [cytosol] | several | - | SLC16A8 or SLC16A6 or SLC16A7 or SLC16A3 or SLC16A1 or SLC16A4 or SLC16A5 | 12739169 Closed in the default model.
MAR04934 | acetate [extracellular] + Na+ [extracellular] → acetate [cytosol] + Na+ [cytosol] | several | - | - | 12107270, 12739169, 12829793, 17245649, 18375207, 8476015, 8557697, 9786900 Closed in the default model.
MAR06015 | acetate [cytosol] + pyruvate [extracellular] ⇌ acetate [extracellular] + pyruvate [cytosol] | several | - | SLC16A8 or SLC16A6 or SLC16A7 or SLC16A3 or SLC16A1 or SLC16A4 or SLC16A5 | 12739169
MAR04935 | acetate [extracellular] + H+ [extracellular] → acetate [cytosol] + H+ [cytosol] | several | - | SLC16A8 or SLC16A6 or SLC16A7 or SLC16A3 or SLC16A1 or SLC16A4 or SLC16A5 | 12107270, 12739169, 12829793, 17173541, 17245649, 18305372, 18375207, 8476015, 8557697, 9651205, 9786900 Closed in the default model.
MAR06031 | acetate [cytosol] + formate [extracellular] → acetate [extracellular] + formate [cytosol] | several | - | SLC16A8 or SLC16A6 or SLC16A7 or SLC16A3 or SLC16A1 or SLC16A4 or SLC16A5 | 12739169 Closed in the default model.
MAR06008 | 2-hydroxybutyrate [cytosol] + acetate [extracellular] → 2-hydroxybutyrate [extracellular] + acetate [cytosol] | several | - | SLC16A8 or SLC16A6 or SLC16A7 or SLC16A3 or SLC16A1 or SLC16A4 or SLC16A5 | 12739169 Closed in the default model.
MAR06011 | 2-hydroxybutyrate [cytosol] + L-lactate [extracellular] ⇌ 2-hydroxybutyrate [extracellular] + L-lactate [cytosol] | several | - | SLC16A8 or SLC16A6 or SLC16A7 or SLC16A3 or SLC16A1 or SLC16A4 or SLC16A5 | 12739169
MAR06054 | (R)-3-hydroxybutanoate [cytosol] + 2-hydroxybutyrate [extracellular] → (R)-3-hydroxybutanoate [extracellular] + 2-hydroxybutyrate [cytosol] | several | - | SLC16A8 or SLC16A6 or SLC16A7 or SLC16A3 or SLC16A1 or SLC16A4 or SLC16A5 | 12739169 Closed in the default model.
MAR05018 | (R)-3-hydroxybutanoate [extracellular] + H+ [extracellular] → (R)-3-hydroxybutanoate [cytosol] + H+ [cytosol] | several | - | SLC16A8 or SLC16A6 or SLC16A7 or SLC16A3 or SLC16A1 or SLC16A4 or SLC16A5 | 12739169, 18305372 Closed in the default model.
MAR06021 | (R)-3-hydroxybutanoate [cytosol] + pyruvate [extracellular] → (R)-3-hydroxybutanoate [extracellular] + pyruvate [cytosol] | several | - | SLC16A8 or SLC16A6 or SLC16A7 or SLC16A3 or SLC16A1 or SLC16A4 or SLC16A5 | 12739169 Closed in the default model.
MAR06050 | (R)-3-hydroxybutanoate [cytosol] + L-lactate [extracellular] ⇌ (R)-3-hydroxybutanoate [extracellular] + L-lactate [cytosol] | several | - | SLC16A8 or SLC16A6 or SLC16A7 or SLC16A3 or SLC16A1 or SLC16A4 or SLC16A5 | 12739169
MAR06004 | acetoacetate [extracellular] + L-lactate [cytosol] → acetoacetate [cytosol] + L-lactate [extracellular] | several | - | SLC16A8 or SLC16A6 or SLC16A7 or SLC16A3 or SLC16A1 or SLC16A4 or SLC16A5 | 12739169 Closed in the default model.
MAR06000 | acetoacetate [cytosol] + pyruvate [extracellular] ⇌ acetoacetate [extracellular] + pyruvate [cytosol] | several | - | SLC16A8 or SLC16A6 or SLC16A7 or SLC16A3 or SLC16A1 or SLC16A4 or SLC16A5 | 12739169
MAR04976 | acetoacetate [extracellular] + H+ [extracellular] → acetoacetate [cytosol] + H+ [cytosol] | several | - | SLC16A8 or SLC16A6 or SLC16A7 or SLC16A3 or SLC16A1 or SLC16A4 or SLC16A5 | 12107270, 12739169, 12829793, 17173541, 17245649, 18305372, 18375207, 8476015, 8557697, 9786900 Closed in the default model.
MAR06002 | acetoacetate [cytosol] + formate [extracellular] → acetoacetate [extracellular] + formate [cytosol] | several | - | SLC16A8 or SLC16A6 or SLC16A7 or SLC16A3 or SLC16A1 or SLC16A4 or SLC16A5 | 12739169 Closed in the default model.
MAR06006 | 2-hydroxybutyrate [cytosol] + acetoacetate [extracellular] → 2-hydroxybutyrate [extracellular] + acetoacetate [cytosol] | several | - | SLC16A8 or SLC16A6 or SLC16A7 or SLC16A3 or SLC16A1 or SLC16A4 or SLC16A5 | 12739169 Closed in the default model.
MAR08075 | 2-hydroxybutyrate [extracellular] + H+ [extracellular] → 2-hydroxybutyrate [cytosol] + H+ [cytosol] | several | - | SLC16A7 or SLC16A3 or SLC16A1 | - Closed in the default model.
MAR06007 | 2-hydroxybutyrate [cytosol] + pyruvate [extracellular] → 2-hydroxybutyrate [extracellular] + pyruvate [cytosol] | several | - | SLC16A8 or SLC16A6 or SLC16A7 or SLC16A3 or SLC16A1 or SLC16A4 or SLC16A5 | 12739169 Closed in the default model.
MAR06016 | formate [cytosol] + pyruvate [extracellular] ⇌ formate [extracellular] + pyruvate [cytosol] | several | - | SLC16A8 or SLC16A6 or SLC16A7 or SLC16A3 or SLC16A1 or SLC16A4 or SLC16A5 | 12739169
MAR06009 | 2-hydroxybutyrate [cytosol] + formate [extracellular] → 2-hydroxybutyrate [extracellular] + formate [cytosol] | several | - | SLC16A8 or SLC16A6 or SLC16A7 or SLC16A3 or SLC16A1 or SLC16A4 or SLC16A5 | 12739169 Closed in the default model.
MAR06037 | formate [cytosol] + propanoate [extracellular] → formate [extracellular] + propanoate [cytosol] | several | - | SLC16A8 or SLC16A6 or SLC16A7 or SLC16A3 or SLC16A1 or SLC16A4 or SLC16A5 | 12739169 Closed in the default model.
MAR06023 | AKG [cytosol] + formate [extracellular] → AKG [extracellular] + formate [cytosol] | several | - | SLC16A8 or SLC16A6 or SLC16A7 or SLC16A3 or SLC16A1 or SLC16A4 or SLC16A5 | 12739169 Closed in the default model.
MAR05992 | AKG [extracellular] + 3 Na+ [extracellular] → AKG [cytosol] + 3 Na+ [cytosol] | several | - | SLC13A3 | 12739168, 12915942 Closed in the default model.
MAR06024 | AKG [cytosol] + propanoate [extracellular] → AKG [extracellular] + propanoate [cytosol] | several | - | SLC16A8 or SLC16A6 or SLC16A7 or SLC16A3 or SLC16A1 or SLC16A4 or SLC16A5 | 12739169 Closed in the default model.
MAR06029 | (R)-3-hydroxybutanoate [cytosol] + AKG [extracellular] → (R)-3-hydroxybutanoate [extracellular] + AKG [cytosol] | several | - | SLC16A8 or SLC16A6 or SLC16A7 or SLC16A3 or SLC16A1 or SLC16A4 or SLC16A5 | 12739169 Closed in the default model.
MAR06025 | acetoacetate [extracellular] + AKG [cytosol] → acetoacetate [cytosol] + AKG [extracellular] | several | - | SLC16A8 or SLC16A6 or SLC16A7 or SLC16A3 or SLC16A1 or SLC16A4 or SLC16A5 | 12739169 Closed in the default model.
MAR06003 | acetoacetate [cytosol] + propanoate [extracellular] → acetoacetate [extracellular] + propanoate [cytosol] | several | - | SLC16A8 or SLC16A6 or SLC16A7 or SLC16A3 or SLC16A1 or SLC16A4 or SLC16A5 | 12739169 Closed in the default model.
MAR06047 | (R)-3-hydroxybutanoate [cytosol] + acetoacetate [extracellular] → (R)-3-hydroxybutanoate [extracellular] + acetoacetate [cytosol] | several | - | SLC16A8 or SLC16A6 or SLC16A7 or SLC16A3 or SLC16A1 or SLC16A4 or SLC16A5 | 12739169 Closed in the default model.
MAR06005 | acetoacetate [cytosol] + retinoate [extracellular] → acetoacetate [extracellular] + retinoate [cytosol] | several | - | SLC16A8 or SLC16A6 or SLC16A7 or SLC16A3 or SLC16A1 or SLC16A4 or SLC16A5 | 12739169 Closed in the default model.
MAR06049 | L-lactate [cytosol] + retinoate [extracellular] ⇌ L-lactate [extracellular] + retinoate [cytosol] | several | - | SLC16A8 or SLC16A6 or SLC16A7 or SLC16A3 or SLC16A1 or SLC16A4 or SLC16A5 | 12739169
MAR05998 | H+ [extracellular] + L-lactate [extracellular] → H+ [cytosol] + L-lactate [cytosol] | several | - | SLC16A8 or SLC16A6 or SLC16A7 or SLC16A3 or SLC16A1 or SLC16A4 or SLC16A5 | 12739169, 18305372 Closed in the default model.
MAR06018 | L-lactate [cytosol] + pyruvate [extracellular] → L-lactate [extracellular] + pyruvate [cytosol] | several | - | SLC16A8 or SLC16A6 or SLC16A7 or SLC16A3 or SLC16A1 or SLC16A4 or SLC16A5 | 12739169 Closed in the default model.
MAR06026 | AKG [cytosol] + L-lactate [extracellular] → AKG [extracellular] + L-lactate [cytosol] | several | - | SLC16A8 or SLC16A6 or SLC16A7 or SLC16A3 or SLC16A1 or SLC16A4 or SLC16A5 | 12739169 Closed in the default model.
MAR06030 | 2-hydroxybutyrate [cytosol] + AKG [extracellular] → 2-hydroxybutyrate [extracellular] + AKG [cytosol] | several | - | SLC16A8 or SLC16A6 or SLC16A7 or SLC16A3 or SLC16A1 or SLC16A4 or SLC16A5 | 12739169 Closed in the default model.
MAR06027 | AKG [cytosol] + butyrate [extracellular] → AKG [extracellular] + butyrate [cytosol] | several | - | SLC16A8 or SLC16A6 or SLC16A7 or SLC16A3 or SLC16A1 or SLC16A4 or SLC16A5 | 12739169 Closed in the default model.
MAR09967: Transport of 2-Oxoadipate by Alpha-Ketoglutarate Antiport | 2-oxoadipate [cytosol] + AKG [extracellular] → AKG [cytosol] + 2-oxoadipate [extracellular] | several | 3.1.1.4 | - | - Closed in the default model.
MAR06028 | AKG [cytosol] + retinoate [extracellular] → AKG [extracellular] + retinoate [cytosol] | several | - | SLC16A8 or SLC16A6 or SLC16A7 or SLC16A3 or SLC16A1 or SLC16A4 or SLC16A5 | 12739169 Closed in the default model.
MAR11223: Transport of Homovanillate by Oat3 | AKG [extracellular] + homovanillate [cytosol] ⇌ AKG [cytosol] + homovanillate [extracellular] | several | - | SLC22A8 | 11967025, 12679720, 21865262
MAR09623 | AKG [cytosol] + dehydroepiandrosterone sulfate [extracellular] → AKG [extracellular] + dehydroepiandrosterone sulfate [cytosol] | several | - | SLC22A7 or SLC22A11 | - Closed in the default model.
MAR11518: Transport of 3-Hydroxy-Glutarate, Extracellular, Antiport | AKG [extracellular] + 3-Hydroxy-Glutarate [cytosol] ⇌ AKG [cytosol] + 3-Hydroxy-Glutarate [extracellular] | several | - | SLC22A8 | -
MAR09624 | AKG [cytosol] + estrone 3-sulfate [extracellular] → AKG [extracellular] + estrone 3-sulfate [cytosol] | several | - | SLC22A7 or SLC22A11 | - Closed in the default model.
MAR11731: Transport of 2-Hydroxy-Glutarate, Extracellular, Antiport | AKG [extracellular] + 2-Hydroxy-Glutarate [cytosol] → AKG [cytosol] + 2-Hydroxy-Glutarate [extracellular] | several | - | SLC22A8 | - Closed in the default model.
MAR04851 | AKG [cytosol] + succinate [mitochondria] ⇌ AKG [mitochondria] + succinate [cytosol] | several | - | SLC25A10 | 14598172, 17173541, 18406340, 10585886, 4424886, 4441366, 5099217, 8329439
MAR04852 | AKG [cytosol] + malate [mitochondria] ⇌ AKG [mitochondria] + malate [cytosol] | several | - | SLC25A11 | 14598172, 17173541, 18406340, 10585886, 4424886, 4441366, 5099217, 8329439
MAR06286 | AKG [mitochondria] + citrate [cytosol] + H+ [cytosol] → AKG [cytosol] + citrate [mitochondria] + H+ [mitochondria] | several | - | SLC25A1 | 14598172
MAR06330 | AKG [cytosol] + Pi [mitochondria] → AKG [mitochondria] + Pi [cytosol] | several | - | SLC25A10 | 14598172, 10585886, 4424886, 4441366, 5099217, 8329439
MAR06289 | AKG [mitochondria] + H+ [cytosol] + isocitrate [cytosol] → AKG [cytosol] + H+ [mitochondria] + isocitrate [mitochondria] | several | - | SLC25A1 | 14598172
MAR00713 | AKG [cytosol] + isocitrate [peroxisome] → AKG [peroxisome] + isocitrate [cytosol] | several | - | HIF1A | 16919238, 14598172, 18406340, 8132483, 16919238, 17173541
MAR07797 | AKG [cytosol] ⇌ AKG [peroxisome] | several | - | - | -
MAR04972 | citrate [cytosol] + isocitrate [mitochondria] ⇌ citrate [mitochondria] + isocitrate [cytosol] | several | - | SLC25A1 | 14598172
MAR04964 | citrate [mitochondria] + H+ [mitochondria] + malate [cytosol] → citrate [cytosol] + H+ [cytosol] + malate [mitochondria] | several | - | SLC25A1 | 14598172, 18406340, 8132483, 16919238, 17173541
MAR04971 | citrate [mitochondria] + PEP [cytosol] ⇌ citrate [cytosol] + PEP [mitochondria] | several | - | SLC25A1 | 14598172
MAR06276 | cis-aconitate [cytosol] + citrate [mitochondria] ⇌ cis-aconitate [mitochondria] + citrate [cytosol] | several | - | SLC25A1 | 14598172
MAR06277 | cis-aconitate [cytosol] + isocitrate [mitochondria] ⇌ cis-aconitate [mitochondria] + isocitrate [cytosol] | several | - | SLC25A1 | 14598172
MAR06298 | cis-aconitate [mitochondria] + PEP [cytosol] ⇌ cis-aconitate [cytosol] + PEP [mitochondria] | several | - | SLC25A1 | 14598172
MAR06293 | AKG [mitochondria] + cis-aconitate [cytosol] + H+ [cytosol] → AKG [cytosol] + cis-aconitate [mitochondria] + H+ [mitochondria] | several | - | SLC25A1 | 14598172
MAR02303: Mitochondrial Carrier (Mc) Tcdb:2.A.29.7.2 | AKG [cytosol] + isocitrate [mitochondria] ⇌ AKG [mitochondria] + isocitrate [cytosol] | several | - | SLC25A1 | 14598172, 16919238, 17173541, 18406340, 8132483
MAR02405: Mitochondrial Carrier (Mc) Tcdb:2.A.29.7.2 | AKG [cytosol] + citrate [mitochondria] ⇌ AKG [mitochondria] + citrate [cytosol] | several | - | SLC25A1 | 14598172, 16919238, 17173541, 18406340, 8132483
MAR02416: Mitochondrial Carrier (Mc) Tcdb:2.A.29.7.2 | AKG [cytosol] + cis-aconitate [mitochondria] ⇌ AKG [mitochondria] + cis-aconitate [cytosol] | several | - | SLC25A1 | 14598172, 16919238, 17173541, 18406340, 8132483
MAR06294 | cis-aconitate [cytosol] + H+ [cytosol] + succinate [mitochondria] → cis-aconitate [mitochondria] + H+ [mitochondria] + succinate [cytosol] | several | - | SLC25A1 | 14598172
MAR02418: Mitochondrial Carrier (Mc) Tcdb:2.A.29.7.2 | cis-aconitate [mitochondria] + succinate [cytosol] ⇌ cis-aconitate [cytosol] + succinate [mitochondria] | several | - | SLC25A1 | 14598172, 16919238, 17173541, 18406340, 8132483
MAR06295 | cis-aconitate [cytosol] + H+ [cytosol] + malate [mitochondria] → cis-aconitate [mitochondria] + H+ [mitochondria] + malate [cytosol] | several | - | SLC25A1 | 14598172
MAR02420: Mitochondrial Carrier (Mc) Tcdb:2.A.29.7.2 | cis-aconitate [mitochondria] + malate [cytosol] ⇌ cis-aconitate [cytosol] + malate [mitochondria] | several | - | SLC25A1 | 14598172, 16919238, 17173541, 18406340, 8132483
MAR06296 | cis-aconitate [cytosol] + H+ [cytosol] + oxalate [mitochondria] → cis-aconitate [mitochondria] + H+ [mitochondria] + oxalate [cytosol] | several | - | SLC25A1 | 14598172
MAR02422: Mitochondrial Carrier (Mc) Tcdb:2.A.29.7.2 | cis-aconitate [mitochondria] + oxalate [cytosol] ⇌ cis-aconitate [cytosol] + oxalate [mitochondria] | several | - | SLC25A1 | 14598172, 16919238, 17173541, 18406340, 8132483
MAR09928: Transport of Cis-Aconitate, Extracellular | cis-aconitate [cytosol] + 3 Na+ [cytosol] → 3 Na+ [extracellular] + cis-aconitate [extracellular] | several | - | - | - Closed in the default model.
MAR06288 | citrate [cytosol] + H+ [cytosol] + oxalate [mitochondria] → citrate [mitochondria] + H+ [mitochondria] + oxalate [cytosol] | several | - | SLC25A1 | 14598172
MAR04957 | citrate [mitochondria] → citrate [cytosol] | several | - | - | - Closed in the default model.
MAR06287 | citrate [cytosol] + H+ [cytosol] + succinate [mitochondria] → citrate [mitochondria] + H+ [mitochondria] + succinate [cytosol] | several | - | SLC25A1 | 14598172
MAR00125: Citrate Transport, Mitochondrial | citrate [cytosol] + malate [mitochondria] ⇌ citrate [mitochondria] + malate [cytosol] | several | 4.2.1.56 | SLC25A1 | 14598172
MAR02220: Mitochondrial Carrier (Mc) Tcdb:2.A.29.7.2 | citrate [cytosol] + succinate [mitochondria] ⇌ citrate [mitochondria] + succinate [cytosol] | several | - | SLC25A1 | 14598172, 16919238, 17173541, 18406340, 8132483
MAR02406: Mitochondrial Carrier (Mc) Tcdb:2.A.29.7.2 | citrate [mitochondria] + oxalate [cytosol] ⇌ citrate [cytosol] + oxalate [mitochondria] | several | - | SLC25A1 | 14598172, 16919238, 17173541, 18406340, 8132483
MAR06292 | H+ [cytosol] + isocitrate [cytosol] + oxalate [mitochondria] → H+ [mitochondria] + isocitrate [mitochondria] + oxalate [cytosol] | several | - | SLC25A1 | 14598172
MAR06297 | isocitrate [mitochondria] + PEP [cytosol] ⇌ isocitrate [cytosol] + PEP [mitochondria] | several | - | SLC25A1 | 14598172
MAR06290 | H+ [cytosol] + isocitrate [cytosol] + succinate [mitochondria] → H+ [mitochondria] + isocitrate [mitochondria] + succinate [cytosol] | several | - | SLC25A1 | 14598172
MAR02216: Mitochondrial Carrier (Mc) Tcdb:2.A.29.7.2 | isocitrate [mitochondria] + malate [cytosol] ⇌ isocitrate [cytosol] + malate [mitochondria] | several | - | SLC25A1 | 14598172, 16919238, 17173541, 18406340, 8132483
MAR06291 | H+ [cytosol] + isocitrate [cytosol] + malate [mitochondria] → H+ [mitochondria] + isocitrate [mitochondria] + malate [cytosol] | several | - | SLC25A1 | 14598172
MAR02413: Mitochondrial Carrier (Mc) Tcdb:2.A.29.7.2 | isocitrate [mitochondria] + succinate [cytosol] ⇌ isocitrate [cytosol] + succinate [mitochondria] | several | - | SLC25A1 | 14598172, 16919238, 17173541, 18406340, 8132483
MAR06986 | isocitrate [cytosol] ⇌ isocitrate [peroxisome] | several | - | - | -
MAR02414: Mitochondrial Carrier (Mc) Tcdb:2.A.29.7.2 | isocitrate [mitochondria] + oxalate [cytosol] ⇌ isocitrate [cytosol] + oxalate [mitochondria] | several | - | SLC25A1 | 14598172, 16919238, 17173541, 18406340, 8132483
MAR09831: Transport of Isocitrate | isocitrate [extracellular] ⇌ isocitrate [cytosol] | several | - | - | -
MAR04854 | fumarate [cytosol] + succinate [mitochondria] ⇌ fumarate [mitochondria] + succinate [cytosol] | several | - | SLC25A10 | 14598172, 17173541, 18406340, 10585886, 4424886, 4441366, 5099217, 8329439
MAR04855 | fumarate [cytosol] + malate [mitochondria] ⇌ fumarate [mitochondria] + malate [cytosol] | several | - | SLC25A11 | 14598172, 17173541, 18406340, 10585886, 4424886, 4441366, 5099217, 8329439
MAR06521 | fumarate [cytosol] + thiosulfate [mitochondria] ⇌ fumarate [mitochondria] + thiosulfate [cytosol] | several | - | SLC25A10 | -
MAR08741 | fumarate [cytosol] + sulfite [mitochondria] ⇌ fumarate [mitochondria] + sulfite [cytosol] | several | - | SLC25A10 | -
MAR08742 | fumarate [cytosol] + sulfate [mitochondria] ⇌ fumarate [mitochondria] + sulfate [cytosol] | several | - | SLC25A10 | -
MAR01913 | 2 ATP [cytosol] + 2 H2O [cytosol] + sulfate [cytosol] → 2 ADP [cytosol] + 2 H+ [cytosol] + 2 Pi [cytosol] + sulfate [extracellular] | several | - | - | 15297262 Closed in the default model.
MAR01914 | HCO3- [cytosol] + sulfate [extracellular] → HCO3- [extracellular] + sulfate [cytosol] | several | - | SLC26A3 or SLC26A8 or SLC26A1 or SLC26A7 or SLC26A2 or SLC26A9 or SLC26A11 | 12759755 Closed in the default model.
MAR06068 | glutathionyl-leukotriene C4 [cytosol] + HCO3- [cytosol] + lithocholate [extracellular] ⇌ glutathionyl-leukotriene C4 [extracellular] + HCO3- [extracellular] + lithocholate [cytosol] | several | - | SLCO1A2 and SLCO1B3 | 11076394, 11076396, 14579113
MAR06074 | glutathionyl-leukotriene C4 [cytosol] + glycolithocholate [extracellular] + HCO3- [cytosol] ⇌ glutathionyl-leukotriene C4 [extracellular] + glycolithocholate [cytosol] + HCO3- [extracellular] | several | - | SLCO1A2 and SLCO1B3 | 11076394, 11076396, 14579113
MAR06133 | dehydroepiandrosterone sulfate [extracellular] + glutathionyl-leukotriene C4 [cytosol] + HCO3- [cytosol] ⇌ dehydroepiandrosterone sulfate [cytosol] + glutathionyl-leukotriene C4 [extracellular] + HCO3- [extracellular] | several | - | SLCO1B1 | 14579113, 11076396
MAR07951 | dehydroepiandrosterone sulfate [cytosol] → dehydroepiandrosterone sulfate [endoplasmic reticulum] | several | - | - | - Closed in the default model.
MAR09877: Dhea Transport by ABCa11 | ATP [cytosol] + dehydroepiandrosterone sulfate [cytosol] + H2O [cytosol] → ADP [cytosol] + dehydroepiandrosterone sulfate [extracellular] + H+ [cytosol] + Pi [cytosol] | several | - | ABCC11 | - Closed in the default model.
MAR06134 | dehydroepiandrosterone sulfate [extracellular] + HCO3- [cytosol] + S-glutathionyl-2-4-dinitrobenzene [cytosol] → dehydroepiandrosterone sulfate [cytosol] + HCO3- [extracellular] + S-glutathionyl-2-4-dinitrobenzene [extracellular] | several | - | SLCO1B1 | 14579113, 11076396 Closed in the default model.
MAR06070 | HCO3- [cytosol] + lithocholate [extracellular] + S-glutathionyl-ethacrynic acid [cytosol] ⇌ HCO3- [extracellular] + lithocholate [cytosol] + S-glutathionyl-ethacrynic acid [extracellular] | several | - | SLCO1A2 and SLCO1B3 | 11076394, 11076396, 14579113
MAR06072 | HCO3- [cytosol] + S-glutathionyl-2-4-dinitrobenzene [cytosol] + taurolithocholate [extracellular] ⇌ HCO3- [extracellular] + S-glutathionyl-2-4-dinitrobenzene [extracellular] + taurolithocholate [cytosol] | several | - | SLCO1A2 and SLCO1B3 | 11076394, 11076396, 14579113
MAR06075 | glycolithocholate [extracellular] + HCO3- [cytosol] + S-glutathionyl-2-4-dinitrobenzene [cytosol] ⇌ glycolithocholate [cytosol] + HCO3- [extracellular] + S-glutathionyl-2-4-dinitrobenzene [extracellular] | several | - | SLCO1A2 and SLCO1B3 | 11076394, 11076396, 14579113
MAR06079 | HCO3- [cytosol] + S-glutathionyl-ethacrynic acid [cytosol] + ursodeoxycholate [extracellular] ⇌ HCO3- [extracellular] + S-glutathionyl-ethacrynic acid [extracellular] + ursodeoxycholate [cytosol] | several | - | SLCO1A2 and SLCO1B3 | 11076394, 11076396, 14579113
MAR06081 | HCO3- [cytosol] + S-glutathionyl-2-4-dinitrobenzene [cytosol] + tauroursodeoxycholate [extracellular] ⇌ HCO3- [extracellular] + S-glutathionyl-2-4-dinitrobenzene [extracellular] + tauroursodeoxycholate [cytosol] | several | - | SLCO1A2 and SLCO1B3 | 11076394, 11076396, 14579113
MAR06091 | HCO3- [cytosol] + S-glutathionyl-ethacrynic acid [cytosol] + sulfotaurolithocholate [extracellular] ⇌ HCO3- [extracellular] + S-glutathionyl-ethacrynic acid [extracellular] + sulfotaurolithocholate [cytosol] | several | - | SLCO1A2 and SLCO1B3 | 11076394, 11076396, 14579113
MAR06094 | HCO3- [cytosol] + S-glutathionyl-ethacrynic acid [cytosol] + sulfochenodeoxycholate [extracellular] ⇌ HCO3- [extracellular] + S-glutathionyl-ethacrynic acid [extracellular] + sulfochenodeoxycholate [cytosol] | several | - | SLCO1A2 and SLCO1B3 | 11076394, 11076396, 14579113
MAR06113 | HCO3- [cytosol] + S-glutathionyl-ethacrynic acid [cytosol] + thyroxine [extracellular] ⇌ HCO3- [extracellular] + S-glutathionyl-ethacrynic acid [extracellular] + thyroxine [cytosol] | several | - | SLCO1A2 and SLCO1B3 | 14579113, 11076396
MAR06141 | HCO3- [cytosol] + LTD4 [extracellular] + S-glutathionyl-ethacrynic acid [cytosol] ⇌ HCO3- [extracellular] + LTD4 [cytosol] + S-glutathionyl-ethacrynic acid [extracellular] | several | - | SLCO1B1 | 14579113, 11076396
MAR06142 | 20-hydroxy-arachidonate [cytosol] + glutathionyl-leukotriene C4 [extracellular] + HCO3- [extracellular] → 20-hydroxy-arachidonate [extracellular] + glutathionyl-leukotriene C4 [cytosol] + HCO3- [cytosol] | several | - | SLCO1B1 | 14579113, 11076396 Closed in the default model.
MAR01898 | glutathionyl-leukotriene C4 [cytosol] + HCO3- [cytosol] + noradrenaline [extracellular] → glutathionyl-leukotriene C4 [extracellular] + HCO3- [extracellular] + noradrenaline [cytosol] | several | - | SLC7A9 or SLCO1A2 or SLCO1B3 | 14579113 Closed in the default model.
MAR06143 | 20-hydroxy-arachidonate [cytosol] + HCO3- [extracellular] + S-glutathionyl-2-4-dinitrobenzene [extracellular] → 20-hydroxy-arachidonate [extracellular] + HCO3- [cytosol] + S-glutathionyl-2-4-dinitrobenzene [cytosol] | several | - | SLCO1B1 | 14579113, 11076396 Closed in the default model.
MAR01878 | HCO3- [cytosol] + taurocholate [extracellular] → HCO3- [extracellular] + taurocholate [cytosol] | several | - | SLCO1A2 or SLCO4A1 or SLCO1B3 or SLCO1B1 | - Closed in the default model.
MAR06144 | 20-hydroxy-arachidonate [cytosol] + HCO3- [extracellular] + S-glutathionyl-ethacrynic acid [extracellular] → 20-hydroxy-arachidonate [extracellular] + HCO3- [cytosol] + S-glutathionyl-ethacrynic acid [cytosol] | several | - | SLCO1B1 | 14579113, 11076396 Closed in the default model.
MAR01899 | HCO3- [cytosol] + noradrenaline [extracellular] + S-glutathionyl-2-4-dinitrobenzene [cytosol] → HCO3- [extracellular] + noradrenaline [cytosol] + S-glutathionyl-2-4-dinitrobenzene [extracellular] | several | - | SLC7A9 or SLCO1A2 or SLCO1B3 | 14579113 Closed in the default model.
MAR06174 | HCO3- [cytosol] + prostaglandin B2 [extracellular] + S-glutathionyl-ethacrynic acid [cytosol] ⇌ HCO3- [extracellular] + prostaglandin B2 [cytosol] + S-glutathionyl-ethacrynic acid [extracellular] | several | - | SLCO1B1 | 14579113, 11076396
MAR06223 | GSH [cytosol] + HCO3- [cytosol] + leukotriene F4 [extracellular] ⇌ GSH [extracellular] + HCO3- [extracellular] + leukotriene F4 [cytosol] | several | - | SLCO2A1 | 11076394, 11076396, 14579113
MAR06235 | GSH [cytosol] + HCO3- [cytosol] + prostaglandin F1alpha [extracellular] ⇌ GSH [extracellular] + HCO3- [extracellular] + prostaglandin F1alpha [cytosol] | several | - | SLCO2A1 | 11076394, 11076396, 14579113
MAR01525: Bicarbonate Transport (HCl/ (Hcl/NaHCO3 Exchange) | chloride [cytosol] + H+ [cytosol] + HCO3- [extracellular] + Na+ [extracellular] → chloride [extracellular] + H+ [extracellular] + HCO3- [cytosol] + Na+ [cytosol] | several | - | SLC4A8 or SLC4A10 | 14722772 Closed in the default model.
MAR04956 | 2 chloride [extracellular] + K+ [extracellular] + Na+ [extracellular] → 2 chloride [cytosol] + K+ [cytosol] + Na+ [cytosol] | several | - | SLC12A2 or SLC12A1 | 12739168, 8640224 Closed in the default model.
MAR05990 | chloride [cytosol] + K+ [cytosol] → chloride [extracellular] + K+ [extracellular] | several | - | SLC12A7 or SLC12A4 or SLC12A5 or SLC12A6 | 12739168, 8663127 Closed in the default model.
MAR05454 | chloride [extracellular] + 2 Na+ [extracellular] + taurine [extracellular] → chloride [cytosol] + 2 Na+ [cytosol] + taurine [cytosol] | several | - | SLC6A6 | 12719981 Closed in the default model.
MAR09873: Betaine Transport by Bgt | betaine [extracellular] + chloride [extracellular] + Na+ [extracellular] ⇌ betaine [cytosol] + chloride [cytosol] + Na+ [cytosol] | several | - | SLC6A12 | -
MAR08890 | betaine [cytosol] → betaine [mitochondria] | several | - | - | - Closed in the default model.
MAR09886: GABA Transport by Bgt | 4-aminobutyrate [extracellular] + chloride [extracellular] + Na+ [extracellular] ⇌ 4-aminobutyrate [cytosol] + chloride [cytosol] + Na+ [cytosol] | several | - | SLC6A12 | -
MAR07738 | 3 4-aminobutyrate [cytosol] + ATP [cytosol] + H2O [cytosol] → 3 4-aminobutyrate [extracellular] + ADP [cytosol] + H+ [cytosol] + Pi [cytosol] | several | - | SLC32A1 | - Closed in the default model.
MAR04691 | 4-aminobutyrate [extracellular] + 2 Na+ [extracellular] → 4-aminobutyrate [cytosol] + 2 Na+ [cytosol] | several | - | SLC6A13 or SLC6A12 or SLC6A11 or SLC6A1 | - Closed in the default model.
MAR04692 | 4-aminobutyrate [cytosol] ⇌ 4-aminobutyrate [mitochondria] | several | - | - | -
MAR01314: GABA Secretion via Secretory Vesicle (ATP Driven) | 4-aminobutyrate [cytosol] + ATP [cytosol] + H2O [cytosol] → 4-aminobutyrate [extracellular] + ADP [cytosol] + H+ [cytosol] + Pi [cytosol] | several | - | SLC32A1 | 12750892, 15383652 Closed in the default model.
MAR08354 | 4-aminobutyrate [extracellular] + H+ [extracellular] → 4-aminobutyrate [cytosol] + H+ [cytosol] | several | - | SLC36A1 | -
MAR09604 | 4-aminobutyrate [extracellular] + 2 chloride [extracellular] + 3 Na+ [extracellular] → 4-aminobutyrate [cytosol] + 2 chloride [cytosol] + 3 Na+ [cytosol] | several | - | SLC6A12 | - Closed in the default model.
MAR11450: 2-Methylbutyrylglycine Transport, Extracellular | chloride [cytosol] + 3 Na+ [cytosol] + 2-methylbutyrylglycine [cytosol] → chloride [extracellular] + 3 Na+ [extracellular] + 2-methylbutyrylglycine [extracellular] | several | - | SLC6A5 | 16899062, 2345678, 15817498, 12719981 Closed in the default model.
MAR05455 | chloride [extracellular] + glycine [extracellular] + 2 Na+ [extracellular] → chloride [cytosol] + glycine [cytosol] + 2 Na+ [cytosol] | several | - | SLC6A9 or SLC6A14 | 12719981 Closed in the default model.
MAR11453: 3-Methyl-Crotonyl-Glycine Transport, Extracellular | chloride [cytosol] + 3 Na+ [cytosol] + 3-methylcrotonoylglycine [cytosol] → chloride [extracellular] + 3 Na+ [extracellular] + 3-methylcrotonoylglycine [extracellular] | several | - | SLC6A5 | 20649585, 12719981 Closed in the default model.
MAR05457 | chloride [extracellular] + glycine [extracellular] + 3 Na+ [extracellular] → chloride [cytosol] + glycine [cytosol] + 3 Na+ [cytosol] | several | - | SLC6A5 | - Closed in the default model.
MAR11456: Isovalerylglycine Transport, Extracellular | chloride [cytosol] + 3 Na+ [cytosol] + isovalerylglycine [cytosol] ⇌ chloride [extracellular] + 3 Na+ [extracellular] + isovalerylglycine [extracellular] | several | - | SLC6A5 | 20649585, 12719981
MAR06058 | chloride [extracellular] → chloride [cytosol] | several | - | SLC26A7 or SLC26A9 | 12811560 Closed in the default model.
MAR13077: CLCFTRtm | chloride [cytosol] → chloride [mitochondria] | several | - | - | - Closed in the default model.